glucosinolate biosynthesis from homomethionine in an organism or community that the file does not name
Subsystem of bsubtilis (hollowjellyfish0405/GEM-Analysis-gapseq-AlphaGEM-Zebrafish), a genome-scale metabolic model of an organism or community that the file does not name. It holds 7 reactions and 4 genes.

1. L-Cysteine hydrogen-sulfide-lyase (deaminating; pyruvate-forming) (rxn00566_c0), EC 4.4.1.1, 4.2.1.15
   H2O + L-Cysteine => H+ + Pyruvate + NH3 + H2S  (cytosol)
   Genes: sp_O05394_O05394 or sp_O31631_O31631 or sp_O31632_O31632 or sp_Q08432_Q08432
   KEGG R00782; MetaNetX MNXR96994

2. L-Cystine L-Cysteine-lyase (deaminating) (rxn01735_c0), EC 4.4.1.1, 4.2.1.15
   H2O + L-Cystine <=> Pyruvate + NH3 + Thiocysteine  (cytosol)
   Genes: sp_O05394_O05394 or sp_O31631_O31631 or sp_O31632_O31632 or sp_Q08432_Q08432
   KEGG R02408; MetaNetX MNXR96943

3. Cystathionine L-homocysteine-lyase (deaminating) (rxn00950_c0), EC 4.4.1.13, 4.4.1.6, 4.4.1.8
   H2O + Cystathionine => Pyruvate + NH3 + Homocysteine  (cytosol)
   Genes: sp_O05394_O05394 or sp_O31631_O31631 or sp_O31632_O31632 or sp_Q08432_Q08432

4. Selenocystathionine L-homocysteine-lyase (deaminating) (rxn03379_c0), EC 4.4.1.13, 4.4.1.6, 4.4.1.8
   H2O + Selenocystathionine => Pyruvate + NH3 + Selenohomocysteine  (cytosol)
   Genes: sp_O05394_O05394 or sp_O31631_O31631 or sp_O31632_O31632 or sp_Q08432_Q08432
   KEGG R04941; MetaNetX MNXR104316

5. S-Alkyl-L-cysteine alkylthiol-lyase (deaminating) (rxn06282_c0), EC 4.4.1.13, 4.4.1.6, 4.4.1.8
   H2O + H+ + S-Alkyl-L-cysteine => Pyruvate + NH3 + Alkyl thiol  (cytosol)
   Genes: sp_O05394_O05394 or sp_O31631_O31631 or sp_O31632_O31632 or sp_Q08432_Q08432
   KEGG R02953; MetaNetX MNXR107849

6. RS-CH2-CH(NH3+)COO- thiol-lyase (deaminating) (rxn06404_c0), EC 4.4.1.13, 4.4.1.6, 4.4.1.8
   H2O + H+ + S-Aryl-L-cysteine => Pyruvate + NH3 + RSH  (cytosol)
   Genes: sp_O05394_O05394 or sp_O31631_O31631 or sp_O31632_O31632 or sp_Q08432_Q08432
   KEGG R03528; MetaNetX MNXR108231

7. L-cystathionine L-homocysteine-lyase (deaminating; pyruvate-forming) (rxn15166_c0), EC 4.4.1.13, 4.4.1.6, 4.4.1.8
   H2O + (2R)-2-azaniumyl-4-{[(2R)-2-azaniumyl-2-carboxylatoethyl]sulfanyl}butanoate => Pyruvate + NH3 + Homocysteine  (cytosol)
   Genes: sp_O05394_O05394 or sp_O31631_O31631 or sp_O31632_O31632 or sp_Q08432_Q08432